Riboflavin metabolism in an organism or community that the file does not name
Subsystem of ModelinRefCondition_g3p (SystemsBioinformatics/cbmpy), a genome-scale metabolic model of an organism or community that the file does not name. It holds 3 reactions.
The model file names no subsystems; reactions are grouped by the subsystem or pathway that their identifiers have in BiGG, VMH, KEGG or MetaCyc, so a group may be only a fragment of its pathway.

reaction | equation | compartment | EC | gene rule | PMID
ACP1_FMN: acid phosphatase (FMN) | H2O + FMN => Phosphate + Riboflavin | cytosol | 3.1.3.102, 3.1.3.2 | - | -
GTPCII: GTP cyclohydrolase II | 3 H2O + GTP => 2 H+ + Diphosphate + Formate + 2,5-Diamino-6-hydroxy-4-(5'-phosphoribosylamino)-pyrimidine | cytosol | - | - | -
DHPPDA: diaminohydroxyphosphoribosylaminopyrimidine deaminase | H+ + H2O + 2,5-Diamino-6-hydroxy-4-(5'-phosphoribosylamino)-pyrimidine => Ammonium + 5-Amino-6-(5'-phosphoribosylamino)uracil | cytosol | - | - | -